# Taurine and hypotaurine metabolism - Stenotrophomonas maltophilia R551-3
KEGG pathway smt00430
Organism: Stenotrophomonas maltophilia R551-3 (Prokaryotes > Bacteria > other Gammaproteobacteria > Stenotrophomonas)
Projected from a reference pathway through KEGG orthologs, so not all of it need apply to this organism.
Class: Metabolism > Metabolism of other amino acids

Reactions
* L-Glutamate => 2-Oxoglutarate. L-Glutamate + NAD+ + H2O <=> 2-Oxoglutarate + Ammonia + NADH + H+ (R00243, EC 1.4.1.2). Catalysed by glutamate dehydrogenase: Smal_2605.
* Taurine => 5-L-Glutamyl-taurine. (5-L-Glutamyl)-peptide + Taurine <=> Peptide + 5-L-Glutamyl-taurine (R01687, EC 2.3.2.2). Catalysed by gamma-glutamyltranspeptidase / glutathione hydrolase: Smal_1553, Smal_3327.
